Lysine biosynthesis in Lacticaseibacillus rhamnosus
Subsystem of Lactobacillus rhamnosus L35 (Tjmoutinho/Lactobacillus), a genome-scale metabolic model of Lacticaseibacillus rhamnosus. It holds 8 reactions and 6 genes.
The model file names no subsystems; reactions are grouped by the subsystem or pathway that their identifiers have in BiGG, VMH, KEGG or MetaCyc, so a group may be only a fragment of its pathway.

- 2-Oxoglutarate + N-acetyl-LL-2,6-diaminopimelate ⇌ L-Glutamate + L-2-Acetamido-6-oxopimelate in the cytosol. Acetyl-L,L-diaminopimelate aminotransferase (EC 2.6.1.-), encoded by 1390383_._3_._peg_._1680 or 1390383_._3_._peg_._297.
- H2O + Acetyl-CoA + tetrahydrodipicolinate ⇌ CoA + L-2-Acetamido-6-oxopimelate in the cytosol. Acetyl-CoA:L-2,3,4,5-tetrahydrodipicolinate N2-acetyltransferase (EC 2.3.1.89), encoded by 1390383_._3_._peg_._2314.
- H2O + N-acetyl-LL-2,6-diaminopimelate ⇌ Acetate + LL-2,6-Diaminopimelate in the cytosol. N6-Acetyl-LL-2,6-diaminoheptanedioate amidohydrolase (EC 3.5.1.47), encoded by 1390383_._3_._peg_._2315.
- LL-2,6-Diaminopimelate ⇌ meso-2,6-Diaminopimelate in the cytosol. LL-2,6-Diaminoheptanedioate 2-epimerase (EC 5.1.1.7), encoded by 1390383_._3_._peg_._2310.
- H+ + meso-2,6-Diaminopimelate ⇌ CO2 + L-Lysine in the cytosol. meso-2,6-diaminoheptanedioate carboxy-lyase (L-lysine-forming) (EC 4.1.1.20), encoded by 1390383_._3_._peg_._2313.
- ATP + meso-2,6-Diaminopimelate + UDP-N-acetylmuramoyl-L-alanyl-D-glutamate → ADP + Phosphate + H+ + UDP-N-acetylmuramoyl-L-alanyl-D-gamma-glutamyl-meso-2-6-diaminopimelate in the cytosol. UDP-N-acetylmuramoyl-L-alanyl-D-glutamate:(L)-meso-2,6-diaminoheptanedioate gamma-ligase (ADP-forming) (EC 6.3.2.13), no gene assigned.
- ATP + Ala-Ala + UDP-N-acetylmuramoyl-L-alanyl-D-gamma-glutamyl-meso-2-6-diaminopimelate → ADP + Phosphate + H+ + UDP-N-acetylmuramoyl-L-alanyl-D-glutamyl-6-carboxy-L-lysyl-D-alanyl- D-alanine in the cytosol. UDP-N-acetylmuramoyl-L-alanyl-D-glutamyl-meso-2,6-diaminoheptanedioate:D-alanyl-D-alanine ligase(ADP-forming) (EC 6.3.2.10, 6.3.2.15), no gene assigned.
- L-2-Amino-6-oxopimelate → H2O + H+ + tetrahydrodipicolinate in the cytosol. rxn03012 (EC 3.5.99.-), no gene assigned.